A KEGG organism pathway
Organism: Shewanella sp. LZH-2 (Prokaryotes > Bacteria > other Gammaproteobacteria > Shewanella)
The steps and any description are KEGG's general ones. This genome's genes are matched to them by orthology.
Only part of this genome's gene assignments is listed here.

Genes
gbpA (JM642_04825): N-acetylglucosamine-binding protein A [K21712]

This pathway is Vibrio cholerae infection - Shewanella sp. LZH-2.
KEGG pathway shel05110
Class: Human Diseases > Infectious disease: bacterial

Cholera toxin (CTX) is one of the main virulence factors of Vibrio cholerae. Once secreted, CTX B-chain (CTXB) binds to ganglioside GM1 on the surface of the host's cells. After binding takes place, the entire CTX complex is carried from plasma membrane (PM) to endoplasmic reticulum (ER). In the ER, the A-chain (CTXA) is recognized by protein disulfide isomerase (PDI), unfolded, and delivered to the membrane where the membrane-associated ER-oxidase, Ero1, oxidizes PDI to release the CTXA into the protein-conducting channel, Sec61. CTXA is then retro-translocated to the cytosol and induces water and electrolyte secretion by increasing cAMP levels via adenylate cyclase (AC) to exert toxicity. Other than CTX, Vibrio cholerae generates several toxins that are perilous to eukaryotic cells. Zonula occludens toxin (ZOT) causes tight junction disruption through protein kinase C-dependent actin polymerization. RTX toxin (RtxA) causes actin depolymerization by covalently cross-linking actin monomers into dimers, trimers, and higher multimers. Vibrio cholerae cytolysin (VCC) is an important pore-forming toxin. The assembly of VCC anion channels in cells cause vacuolization and lysis.
